O-glycan degradation in Bacillus cereus BAG1O 3
Subsystem of AGORA2 Bacillus cereus BAG1O 3, a genome-scale metabolic model of Bacillus cereus BAG1O 3, version 2.01. It holds 5 reactions and 2 genes.

1. GD1b synthase (GD1BS)
   CMP-N-acetyl-beta-neuraminate(2-) + ganglioside GM1 ⇌ CMP + GD1b + proton  (cytosol)
   Genes: ICA_RS03525

2. GD2 synthase (GD2S)
   N-Acetyl-D-galactosaminyl-1,4-beta-N-acetylneuraminyl-2,3-alpha-D- galactosyl-1,4-beta-D-glucosylceramide + CMP-N-acetyl-beta-neuraminate(2-) ⇌ CMP + GD2 + proton  (cytosol)
   Genes: ICA_RS03525

3. GQ1 synthase (GQ1S)
   CMP-N-acetyl-beta-neuraminate(2-) + GT1a ⇌ CMP + GQ1 + proton  (cytosol)
   Genes: ICA_RS03525

4. GT1b synthase (GT1BS)
   CMP-N-acetyl-beta-neuraminate(2-) + N-acetylneuraminosyl-D-galactosyl-N-acetyl-D-galactosaminyl-(N-acetylneuraminosyl)-D-galactosyl-D-glucosylceramide dianion ⇌ CMP + GT1b + proton  (cytosol)
   Genes: ICA_RS03525

5. Sialidase, Cytosol (Neu2) (NEU23)
   GT1b + Water → N-acetylneuraminate + GD1b  (cytosol)
   Genes: ICA_RS05780
   MetaNetX MNXR85310

Genes: ICA_RS03525, ICA_RS05780